Transport, solvent extrusion in an organism or community that the file does not name
Subsystem of YT_bin_21_pep (JianfengLiu1/Biohydrogen_GEMs_iMeta), a genome-scale metabolic model of an organism or community that the file does not name. It holds 4 reactions and 3 genes.
The model file names no subsystems; reactions are grouped by the subsystem or pathway that their identifiers have in BiGG, VMH, KEGG or MetaCyc, so a group may be only a fragment of its pathway.

1. Chloramphenicol extrusion (CMt2ex)
   Chloramphenicol [cytosol] + H+ [periplasm] → Chloramphenicol [extracellular space] + H+ [cytosol]
   Genes: YT_bin_21_GM000461 and YT_bin_21_GM001260

2. Formaldehyde extrusion pump (FALDep)
   Formaldehyde [cytosol] + H+ [periplasm] → Formaldehyde [extracellular space] + H+ [cytosol]
   Genes: YT_bin_21_GM000379

3. P xylene  transport out via proton antiport  cytosolexternal (PXYLt5)
   H+ [periplasm] + P-methyltoluene [cytosol] → H+ [cytosol] + P-methyltoluene [extracellular space]
   Genes: YT_bin_21_GM000461 and YT_bin_21_GM001260

4. P xylene transport out via proton antiport  periplasmexternal (PXYLt6)
   H+ [periplasm] + P-methyltoluene [periplasm] → H+ [cytosol] + P-methyltoluene [extracellular space]
   Genes: YT_bin_21_GM000461 and YT_bin_21_GM001260